Valine, leucine and isoleucine degradation in Hoylesella enoeca
Subsystem of 76123.5 (emmamglass/Bacterial_Pathogens_GENRE_Database), a genome-scale metabolic model of Hoylesella enoeca. It holds 13 reactions and 5 genes.
The model file names no subsystems; reactions are grouped by the subsystem or pathway that their identifiers have in BiGG, VMH, KEGG or MetaCyc, so a group may be only a fragment of its pathway.
Identifiers like peo:AS203_03940 are KEGG genes, often of other species, which seem to stand in for this genome's matching genes.

reaction | equation | compartment | EC | gene rule | PMID
Valine Transaminase | L-Valine + 2-Oxoglutarate <=> 3-Methyl-2-oxobutanoate + L-Glutamate | cytosol | 2.6.1.42, 2.6.1.6 | peo:AS203_03940 | -
Isoleucine Transaminase | L-Isoleucine + 2-Oxoglutarate <=> 3MOP + L-Glutamate | cytosol | 2.6.1.42 | peo:AS203_03940 | -
BRANCHED-CHAINAMINOTRANSFERLEU-RXN | L-Leucine + 2-Oxoglutarate <=> 4MOP + L-Glutamate | cytosol | 2.6.1.42, 2.6.1.6, 2.6.1.67 | peo:AS203_03940 | -
3-methyl-2-oxobutanoate dehydrogenase, 4-Methyl-2-oxopentanoate transforming | TPP + H+ + 4MOP <=> 3-Methyl-1-hydroxybutyl-TPP + CO2 | cytosol | 1.2.4.4 | stq:Spith_2022 | -
rxn07433 | Lipoamide + 3-Methyl-1-hydroxybutyl-TPP <=> S-(3-Methylbutanoyl)-dihydrolipoamide-E + TPP + H+ | cytosol | 1.2.4.4 | stq:Spith_2022 | -
rxn07435 | 2-Methyl-1-hydroxybutyl-TPP + Lipoamide <=> S-(2-Methylbutanoyl)-dihydrolipoamide-E + TPP + H+ | cytosol | 1.2.4.4 | stq:Spith_2022 | -
3-methyl-2-oxobutanoate dehydrogenase, 3-Methyl-2-oxopentanoate transforming | TPP + H+ + 3MOP <=> CO2 + 2-Methyl-1-hydroxybutyl-TPP | cytosol | 1.2.4.4 | stq:Spith_2022 | -
3-methyl-2-oxobutanoate dehydrogenase, 2-Methyl-1-hydroxypropyl-ThPP transforming | 2-Methyl-1-hydroxypropyl-TPP + Lipoamide <=> TPP + S-(2-Methylpropionyl)-dihydrolipoamide | cytosol | 1.2.4.4 | stq:Spith_2022 | -
3-methyl-2-oxobutanoate dehydrogenase | TPP + H+ + 3-Methyl-2-oxobutanoate <=> CO2 + 2-Methyl-1-hydroxypropyl-TPP | cytosol | 1.2.4.4 | stq:Spith_2022 | -
Propionyl-Coa Carboxylase | H2CO3 + ATP + Propionyl-CoA => D-methylmalonyl-CoA + ADP + Phosphate + H+ | cytosol | 6.4.1.3 | ddf:DEFDS_1228 | -
2-Methylbutanoyl-Coa:(Acceptor) Oxidoreductase | 2-Methylbutyryl-CoA + A <=> Tiglyl-CoA + AH2 | cytosol | 1.3.8.1, 1.3.99.12, 1.3.99.3 | fnu:FN1424 or lbi:LEPBI_I1259 | -
2-methylpropanoyl-CoA:(acceptor) 2,3-oxidoreductase | Isobutyryl-CoA + A <=> Methacrylyl-CoA + AH2 | cytosol | 1.3.8.1, 1.3.99.-, 1.3.99.12 | fnu:FN1424 or lbi:LEPBI_I1259 | -
Isovaleryl-Coa Dehydrogenase | Isovaleryl-CoA + FAD <=> Dimethylacryloyl-CoA + FADH2 | cytosol | 1.3.8.4, 1.3.99.10, 1.3.99.3 | lbi:LEPBI_I1259 | -